# Metabolic pathways - Oleispira antarctica (part 7 of 8)
KEGG pathway oai01100
Organism: Oleispira antarctica (Prokaryotes > Bacteria > other Gammaproteobacteria > Oleispira)
Genes are placed on KEGG's reference pathway by orthology. The organism may not use every step.

Further reactions:
P1,P4-Bis(5'-adenosyl)tetraphosphate <=> ADP. P1,P4-Bis(5'-adenosyl)tetraphosphate + H2O <=> 2 ADP (R00125, EC 3.6.1.41). Catalysed by bis(5'-nucleosyl)-tetraphosphatase (symmetrical): apaH (OLEAN_C09020).
AMP <=> Adenine. AMP + H2O <=> Adenine + D-Ribose 5-phosphate (R00182, EC 3.2.2.4). Catalysed by pyrimidine/purine-5'-nucleotide nucleosidase: OLEAN_C05120.
Adenosine <=> Adenine. Adenosine + Orthophosphate <=> Adenine + alpha-D-Ribose 1-phosphate (R01561, EC 2.4.2.1). Catalysed by purine-nucleoside/S-methyl-5'-thioadenosine phosphorylase / adenosine deaminase: OLEAN_C06000; purine/pyrimidine-nucleoside phosphorylase: OLEAN_C10590.
ATP <=> AMP. ATP + H2O <=> AMP + Diphosphate (R00087, EC 3.6.1.9). Catalysed by nucleoside triphosphate diphosphatase: OLEAN_C14710.
ATP <=> 3',5'-Cyclic AMP. ATP <=> 3',5'-Cyclic AMP + Diphosphate (R00089, EC 4.6.1.1). Catalysed by adenylate cyclase: OLEAN_C09950, OLEAN_C22590, OLEAN_C32330, OLEAN_C35830; adenylate cyclase, class 1: cyaA.
3',5'-Cyclic AMP <=> AMP. 3',5'-Cyclic AMP + H2O <=> AMP (R00191, EC 3.1.4.53). Catalysed by 3',5'-cyclic-AMP phosphodiesterase: OLEAN_C34790.
dADP <=> dAMP. ATP + dAMP <=> ADP + dADP (R01547, EC 2.7.4.3). Catalysed by adenylate kinase: adk.
dAMP <=> Deoxyadenosine. dAMP + H2O <=> Deoxyadenosine + Orthophosphate (R02088, EC 3.1.3.5). Catalysed by 5'-nucleotidase: OLEAN_C37930; 5'/3'-nucleotidase: surE.
ATP <=> dATP. ATP + Formate <=> dATP + CO2 + H2O (R11634, EC 1.1.98.6). Catalysed by ribonucleoside-triphosphate reductase (formate): nrdD.
Cob(I)yrinate a,c diamide <=> Adenosyl cobyrinate a,c diamide. Cob(I)yrinate a,c diamide + ATP <=> Adenosyl cobyrinate a,c diamide + Triphosphate (R05220, EC 2.5.1.17). Catalysed by cob(I)alamin adenosyltransferase: OLEAN_C29730; cob(I)alamin adenosyltransferase: cobO.
Hypoxanthine <=> Adenine. Adenine + H2O <=> Hypoxanthine + Ammonia (R01244, EC 3.5.4.2). Catalysed by adenine deaminase: add (OLEAN_C00710).
IMP <=> Hypoxanthine. IMP + Diphosphate <=> Hypoxanthine + 5-Phospho-alpha-D-ribose 1-diphosphate (R01132, EC 2.4.2.8). Catalysed by hypoxanthine phosphoribosyltransferase: OLEAN_C30850.
Dimethylallyl diphosphate <=> tRNA containing 6-isopentenyladenosine. Dimethylallyl diphosphate + tRNA adenine <=> Diphosphate + tRNA containing 6-isopentenyladenosine (R01122, EC 2.5.1.75). Catalysed by tRNA dimethylallyltransferase: miaA (OLEAN_C35740).
3-Methyl-2-oxobutanoic acid <=> L-Valine. L-Valine + Pyruvate <=> 3-Methyl-2-oxobutanoic acid + L-Alanine (R01215, EC 2.6.1.66). Catalysed by alanine-synthesizing transaminase: OLEAN_C22680.
D-Fructose 1-phosphate <=> Glycerone phosphate. D-Fructose 1-phosphate <=> Glycerone phosphate + D-Glyceraldehyde (R02568, EC 4.1.2.13). Catalysed by fructose-bisphosphate aldolase, class II: fba.
CTP <=> CMP. CTP + H2O <=> CMP + Diphosphate (R00515, EC 3.6.1.9, 3.6.1.-). Catalysed by nucleoside triphosphate diphosphatase: OLEAN_C14710; nucleoside triphosphate pyrophosphatase: OLEAN_C04330.
CMP <=> Cytosine. CMP + H2O <=> Cytosine + D-Ribose 5-phosphate (R00510, EC 3.2.2.10). Catalysed by pyrimidine/purine-5'-nucleotide nucleosidase: OLEAN_C05120.
CMP <=> Cytidine. CMP + H2O <=> Cytidine + Orthophosphate (R00511, EC 3.1.3.5). Catalysed by 5'-nucleotidase: OLEAN_C37930; 5'/3'-nucleotidase: surE.
Cytidine <=> Cytosine. Cytidine + Orthophosphate <=> Cytosine + alpha-D-Ribose 1-phosphate (R02296, EC 2.4.2.2). Catalysed by purine/pyrimidine-nucleoside phosphorylase: OLEAN_C10590.
CDP <=> CMP. ATP + CMP <=> ADP + CDP (R00512, EC 2.7.4.25). Catalysed by CMP/dCMP kinase: cmk (OLEAN_C13940).
dCTP <=> dUTP. dCTP + H2O <=> dUTP + Ammonia (R02325, EC 3.5.4.13). Catalysed by dCTP deaminase: dcd (OLEAN_C28040).
dUDP <=> dUMP. ATP + dUMP <=> ADP + dUDP (R02098, EC 2.7.4.9). Catalysed by dTMP kinase: tmk.
dUTP <=> UTP. UTP + Formate <=> dUTP + CO2 + H2O (R11635, EC 1.1.98.6). Catalysed by ribonucleoside-triphosphate reductase (formate): nrdD.
CTP <=> dCTP. CTP + Formate <=> dCTP + CO2 + H2O (R11636, EC 1.1.98.6). Catalysed by ribonucleoside-triphosphate reductase (formate): nrdD.
Glutaconyl-1-CoA <=> Crotonoyl-CoA. Glutaconyl-1-CoA <=> Crotonoyl-CoA + CO2 (R03028, EC 1.3.8.6, 7.2.4.5). Catalysed by carboxybiotin decarboxylase: oadB.
L-Serine <=> 5,10-Methylenetetrahydromethanopterin. L-Serine + 5,6,7,8-Tetrahydromethanopterin <=> 5,10-Methylenetetrahydromethanopterin + Glycine + H2O (R09099, EC 2.1.2.1). Catalysed by glycine hydroxymethyltransferase: glyA.
Chitin <=> N-Acetyl-D-glucosamine. Chitin + H2O <=> N-Acetyl-D-glucosamine + Chitin (R01206, EC 3.2.1.14). Catalysed by chitinase: OLEAN_C33700.
N-Acetyl-D-glucosamine <=> N-Acetyl-alpha-D-glucosamine 1-phosphate. N-Acetyl-D-glucosamine + ATP <=> N-Acetyl-alpha-D-glucosamine 1-phosphate + ADP (R08968, EC 2.7.1.162, 2.7.1.-). Catalysed by N-acetylmuramate 1-kinase: OLEAN_C09080.
Chitin <=> Chitobiose. Chitin + H2O <=> Chitobiose + Chitin (R02334, EC 3.2.1.14). Catalysed by chitinase: OLEAN_C33700.
Chitobiose <=> N-Acetyl-D-glucosamine. Chitobiose + H2O <=> 2 N-Acetyl-D-glucosamine (R00022, EC 3.2.1.52). Catalysed by beta-N-acetylhexosaminidase: nagZ (OLEAN_C16990).
Uroporphyrinogen I <=> Coproporphyrinogen I. Uroporphyrinogen I <=> Coproporphyrinogen I + 4 CO2 (R04972, EC 4.1.1.37). Catalysed by uroporphyrinogen decarboxylase: hemE.
Heme <=> Heme O. Heme + H2O + trans,trans-Farnesyl diphosphate <=> Heme O + Diphosphate (R07411, EC 2.5.1.141). Catalysed by heme o synthase: cyoE (OLEAN_C09530).
Heme O <=> Heme A. Heme O + H2O + 2 Acceptor <=> Heme A + 2 Reduced acceptor (R07412, EC 1.17.99.9). Catalysed by heme a synthase: OLEAN_C09540.
Hydroxyproline <=> L-1-Pyrroline-3-hydroxy-5-carboxylate. Hydroxyproline + NAD+ <=> L-1-Pyrroline-3-hydroxy-5-carboxylate + NADH + H+ (R03291, EC 1.5.1.2). Catalysed by pyrroline-5-carboxylate reductase: proC.
Hydroxyproline <=> L-1-Pyrroline-3-hydroxy-5-carboxylate. Hydroxyproline + NADP+ <=> L-1-Pyrroline-3-hydroxy-5-carboxylate + NADPH + H+ (R03293, EC 1.5.1.2). Catalysed by pyrroline-5-carboxylate reductase: proC.
alpha-D-Ribose 1-phosphate <=> D-Ribose 5-phosphate (R01057, EC 5.4.2.2). Catalysed by phosphomannomutase / phosphoglucomutase: manB.
UMP <=> UTP. UTP + H2O <=> UMP + Diphosphate (R00662, EC 3.6.1.9, 3.6.1.-). Catalysed by nucleoside triphosphate diphosphatase: OLEAN_C14710; nucleoside triphosphate pyrophosphatase: OLEAN_C04330; UTP pyrophosphatase: OLEAN_C30730.
UMP <=> Uridine. UMP + H2O <=> Uridine + Orthophosphate (R00963, EC 3.1.3.5). Catalysed by 5'-nucleotidase: OLEAN_C37930; 5'/3'-nucleotidase: surE.
UMP <=> Uracil. UMP + Diphosphate <=> Uracil + 5-Phospho-alpha-D-ribose 1-diphosphate (R00966, EC 2.4.2.9). Catalysed by uracil phosphoribosyltransferase: upp (OLEAN_C09130); pyrimidine operon attenuation protein / uracil phosphoribosyltransferase: pyrR (OLEAN_C00840).
UMP <=> Uracil. UMP + H2O <=> Uracil + D-Ribose 5-phosphate (R12955, EC 3.2.2.10). Catalysed by pyrimidine/purine-5'-nucleotide nucleosidase: OLEAN_C05120.
Riboflavin <=> FMN. FMN + H2O <=> Riboflavin + Orthophosphate (R00548, EC 3.1.3.102, 3.1.3.2). Catalysed by tartrate-resistant acid phosphatase type 5: OLEAN_C16710, OLEAN_C25490; FMN hydrolase / 5-amino-6-(5-phospho-D-ribitylamino)uracil phosphatase: OLEAN_C37100.
Thiamin diphosphate <=> Thiamin monophosphate. Thiamin diphosphate + H2O <=> Thiamin monophosphate + Orthophosphate (R00615, EC 3.6.1.-). Catalysed by ribosome biogenesis GTPase / thiamine phosphate phosphatase: engC.
Thiamin diphosphate <=> Thiamin triphosphate. Thiamin diphosphate + ADP <=> Thiamin triphosphate + AMP (R11319, EC 2.7.4.3). Catalysed by adenylate kinase: adk.
1-Phosphatidyl-D-myo-inositol <=> Inositol 1-phosphate. 1-Phosphatidyl-D-myo-inositol + H2O <=> Inositol 1-phosphate + 1,2-Diacyl-sn-glycerol (R03332, EC 4.6.1.13). Catalysed by 1-phosphatidylinositol phosphodiesterase: plcA (OLEAN_C15740).
Inositol 1-phosphate <=> myo-Inositol. Inositol 1-phosphate + H2O <=> myo-Inositol + Orthophosphate (R01185, EC 3.1.3.25). Catalysed by myo-inositol-1(or 4)-monophosphatase: suhB.
Menaquinone <=> Menaquinol. Menaquinone + H+ + NADH <=> Menaquinol + NAD+ (R02964, EC 1.6.5.2). Catalysed by NAD(P)H dehydrogenase (quinone): OLEAN_C14340.
2-Polyprenyl-6-methoxyphenol <=> 2-Polyprenyl-6-methoxy-1,4-benzoquinone. 2-Polyprenyl-6-methoxyphenol + Oxygen <=> 2-Polyprenyl-6-methoxy-1,4-benzoquinone + H2O (R08773, EC 1.14.13.-). Catalysed by 2-octaprenyl-6-methoxyphenol hydroxylase: ubiH.
2-Polyprenyl-6-methoxy-1,4-benzoquinone <=> 2-Polyprenyl-3-methyl-6-methoxy-1,4-benzoquinone. 2-Polyprenyl-6-methoxy-1,4-benzoquinone + S-Adenosyl-L-methionine <=> 2-Polyprenyl-3-methyl-6-methoxy-1,4-benzoquinone + S-Adenosyl-L-homocysteine (R08774). Catalysed by demethylmenaquinone methyltransferase / 2-methoxy-6-polyprenyl-1,4-benzoquinol methylase: ubiE.
2-Polyprenyl-3-methyl-6-methoxy-1,4-benzoquinone <=> 2-Polyprenyl-3-methyl-5-hydroxy-6-methoxy-1,4-benzoquinone. 2-Polyprenyl-3-methyl-6-methoxy-1,4-benzoquinone + Reduced acceptor + Oxygen <=> 2-Polyprenyl-3-methyl-5-hydroxy-6-methoxy-1,4-benzoquinone + Acceptor + H2O (R08775, EC 1.14.13.-). Catalysed by 3-demethoxyubiquinol 3-hydroxylase: coq7.
Links Ubiquinol and Ubiquinone. 2 Ubiquinol + Oxygen + 4 H+ <=> 2 Ubiquinone + 2 H2O + 4 H+ (R11325, EC 7.1.1.7). Catalysed by cytochrome bd ubiquinol oxidase subunit I: cydA (OLEAN_C03000); cytochrome bd ubiquinol oxidase subunit II: cydB (OLEAN_C03010).
Carboxynorspermidine <=> Norspermidine. Carboxynorspermidine <=> Norspermidine + CO2 (R09082, EC 4.1.1.96). Catalysed by carboxynorspermidine decarboxylase: OLEAN_C07020, OLEAN_C24180.
meso-2,6-Diaminoheptanedioate <=> UDP-N-acetylmuramoyl-L-alanyl-gamma-D-glutamyl-meso-2,6-diaminopimelate. ATP + UDP-N-acetylmuramoyl-L-alanyl-D-glutamate + meso-2,6-Diaminoheptanedioate <=> ADP + Orthophosphate + UDP-N-acetylmuramoyl-L-alanyl-gamma-D-glutamyl-meso-2,6-diaminopimelate (R02788, EC 6.3.2.13). Catalysed by UDP-N-acetylmuramoyl-L-alanyl-D-glutamate--2,6-diaminopimelate ligase: murE (OLEAN_C30120).
UDP-N-acetylmuramoyl-L-alanyl-gamma-D-glutamyl-meso-2,6-diaminopimelate <=> UDP-N-acetylmuramoyl-L-alanyl-D-glutamyl-6-carboxy-L-lysyl-D-alanyl-D-alanine. ATP + UDP-N-acetylmuramoyl-L-alanyl-gamma-D-glutamyl-meso-2,6-diaminopimelate + D-Alanyl-D-alanine <=> ADP + Orthophosphate + UDP-N-acetylmuramoyl-L-alanyl-D-glutamyl-6-carboxy-L-lysyl-D-alanyl-D-alanine (R04617, EC 6.3.2.10). Catalysed by UDP-N-acetylmuramoyl-tripeptide--D-alanyl-D-alanine ligase: murF (OLEAN_C30110).
UDP-N-acetylmuramoyl-L-alanyl-D-glutamyl-6-carboxy-L-lysyl-D-alanyl-D-alanine <=> Undecaprenyl-diphospho-N-acetylmuramoyl-L-alanyl-D-glutamyl-meso-2,6-diaminopimeloyl-D-alanyl-D-alanine. UDP-N-acetylmuramoyl-L-alanyl-D-glutamyl-6-carboxy-L-lysyl-D-alanyl-D-alanine + di-trans,poly-cis-Undecaprenyl phosphate <=> UMP + Undecaprenyl-diphospho-N-acetylmuramoyl-L-alanyl-D-glutamyl-meso-2,6-diaminopimeloyl-D-alanyl-D-alanine (R05630, EC 2.7.8.13). Catalysed by phospho-N-acetylmuramoyl-pentapeptide-transferase: mraY (OLEAN_C30100).
Undecaprenyl-diphospho-N-acetylmuramoyl-L-alanyl-D-glutamyl-meso-2,6-diaminopimeloyl-D-alanyl-D-alanine <=> Undecaprenyl-diphospho-N-acetylmuramoyl-(N-acetylglucosamine)-L-alanyl-D-glutamyl-meso-2,6-diaminopimeloyl-D-alanyl-D-alanine. Undecaprenyl-diphospho-N-acetylmuramoyl-L-alanyl-D-glutamyl-meso-2,6-diaminopimeloyl-D-alanyl-D-alanine + UDP-N-acetyl-alpha-D-glucosamine <=> Undecaprenyl-diphospho-N-acetylmuramoyl-(N-acetylglucosamine)-L-alanyl-D-glutamyl-meso-2,6-diaminopimeloyl-D-alanyl-D-alanine + UDP (R05032, EC 2.4.1.227). Catalysed by UDP-N-acetylglucosamine--N-acetylmuramyl-(pentapeptide) pyrophosphoryl-undecaprenol N-acetylglucosamine transferase: murG (OLEAN_C30070).
UDP-glucose <=> D-Glucose 1-phosphate. UDP-glucose + H2O <=> UMP + D-Glucose 1-phosphate (R00287, EC 3.6.1.9). Catalysed by nucleoside triphosphate diphosphatase: OLEAN_C14710.
Sucrose <=> D-Glucose 1-phosphate. Sucrose + Orthophosphate <=> D-Fructose + D-Glucose 1-phosphate (R00803, EC 2.4.1.7). Catalysed by sucrose phosphorylase: amy (OLEAN_C31610).
O-Succinyl-L-homoserine <=> L-Homocysteine. O-Succinyl-L-homoserine + Hydrogen sulfide <=> L-Homocysteine + Succinate (R01288, EC 2.5.1.-). Catalysed by O-succinylhomoserine sulfhydrylase: metZ (OLEAN_C18520).
(Indol-3-yl)acetamide <=> Indole-3-acetate. (Indol-3-yl)acetamide + H2O <=> Indole-3-acetate + Ammonia (R03096, EC 3.5.1.4). Catalysed by amidase: amiC, nylA.
3-Hydroxyanthranilate <=> Cinnavalininate. 2 3-Hydroxyanthranilate + 4 Oxygen <=> Cinnavalininate + 2 Superoxide + 2 Hydrogen peroxide + 2 H+ (R02670, EC 1.11.1.21). Catalysed by catalase-peroxidase: OLEAN_C17540.
Nicotinate D-ribonucleotide <=> Deamino-NAD+. Deamino-NAD+ + H2O <=> AMP + Nicotinate D-ribonucleotide (R03004, EC 3.6.1.9). Catalysed by nucleoside triphosphate diphosphatase: OLEAN_C14710.
Nicotinate D-ribonucleotide <=> Nicotinate D-ribonucleoside. Nicotinate D-ribonucleotide + H2O <=> Nicotinate D-ribonucleoside + Orthophosphate (R03346, EC 3.1.3.5). Catalysed by 5'-nucleotidase: OLEAN_C37930; 5'/3'-nucleotidase: surE.
NAD+ <=> NADP+. ATP + NAD+ <=> ADP + NADP+ (R00104, EC 2.7.1.23). Catalysed by NAD+ kinase: ppnK (OLEAN_C15290).
NAD+ <=> NADP+. NADPH + NAD+ <=> NADP+ + NADH (R00112, EC 1.6.1.1). Catalysed by NAD(P) transhydrogenase: sthA (OLEAN_C18130).
NAD+ <=> NADP+. NADPH + NAD+ + H+ <=> NADP+ + NADH + H+ (R13176, EC 7.1.1.1). Catalysed by proton-translocating NAD(P)+ transhydrogenase subunit alpha: pntAB (OLEAN_C15050), pntAA (OLEAN_C15060); proton-translocating NAD(P)+ transhydrogenase subunit beta: pntB (OLEAN_C15040).
dGDP <=> dGMP. ATP + dGMP <=> ADP + dGDP (R02090, EC 2.7.4.8). Catalysed by guanylate kinase: gmk.
dCDP <=> dCMP. ATP + dCMP <=> ADP + dCDP (R01665, EC 2.7.4.25). Catalysed by CMP/dCMP kinase: cmk.
2-(alpha-D-Mannosyl)-3-phosphoglycerate <=> 2-O-(alpha-D-Mannosyl)-D-glycerate. 2-(alpha-D-Mannosyl)-3-phosphoglycerate + H2O <=> 2-O-(alpha-D-Mannosyl)-D-glycerate + Orthophosphate (R05790, EC 3.1.3.70). Catalysed by mannosyl-3-phosphoglycerate phosphatase: OLEAN_C31630.
L-Alanine <=> D-Alanine (R00401, EC 5.1.1.1). Catalysed by alanine racemase: alr (OLEAN_C36270).
L-Citrulline <=> L-Arginine. L-Arginine + H2O <=> L-Citrulline + Ammonia (R00552, EC 3.5.3.6). Catalysed by arginine deiminase: arcA (OLEAN_C23910).
4-Guanidinobutanamide <=> 4-Guanidinobutanoate. 4-Guanidinobutanamide + H2O <=> 4-Guanidinobutanoate + Ammonia (R03180, EC 3.5.1.4). Catalysed by amidase: amiC, nylA.
Indole <=> L-Tryptophan. L-Serine + Indole <=> L-Tryptophan + H2O (R00674, EC 4.2.1.20). Catalysed by tryptophan synthase alpha chain: trpA; tryptophan synthase beta chain: trpB.
Pyridoxal phosphate <=> Pyridoxamine phosphate. Pyridoxamine phosphate + H2O + Oxygen <=> Pyridoxal phosphate + Ammonia + Hydrogen peroxide (R00277, EC 1.4.3.5). Catalysed by pyridoxamine 5'-phosphate oxidase: pdxH.
O-Phospho-L-serine <=> L-Cysteine. O-Phospho-L-serine + Hydrogen sulfide <=> L-Cysteine + Orthophosphate (R07274, EC 2.5.1.47). Catalysed by cysteine synthase: cysK.
Tryptamine <=> Indole-3-acetaldehyde. Tryptamine + H2O + Oxygen <=> Indole-3-acetaldehyde + Ammonia + Hydrogen peroxide (R02173, EC 1.4.3.4). Catalysed by monoamine oxidase: OLEAN_C22910.
Thymine <=> Thymidine. Thymidine + Orthophosphate <=> Thymine + 2-Deoxy-D-ribose 1-phosphate (R01570, EC 2.4.2.2). Catalysed by purine/pyrimidine-nucleoside phosphorylase: OLEAN_C10590.
dTTP <=> dTMP. dTTP + H2O <=> dTMP + Diphosphate (R11323, EC 3.6.1.9, 3.6.1.-). Catalysed by nucleoside triphosphate diphosphatase: OLEAN_C14710; nucleoside triphosphate pyrophosphatase: OLEAN_C04330.
dTMP <=> Thymine. dTMP + H2O <=> Thymine + 2-Deoxy-D-ribose 1-phosphate (R12956, EC 3.2.2.10). Catalysed by pyrimidine/purine-5'-nucleotide nucleosidase: OLEAN_C05120.
Thymidine <=> dTMP. dTMP + H2O <=> Thymidine + Orthophosphate (R01569, EC 3.1.3.5). Catalysed by 5'-nucleotidase: OLEAN_C37930; 5'/3'-nucleotidase: surE.
7,8-Diaminononanoate <=> 8-Amino-7-(carboxyamino)nonanoate. 7,8-Diaminononanoate + CO2 <=> 8-Amino-7-(carboxyamino)nonanoate (R12933, EC 6.3.3.3). Catalysed by dethiobiotin synthetase: bioD.
3-Hydroxypimeloyl-CoA <=> 3-Oxopimeloyl-CoA. 3-Hydroxypimeloyl-CoA + NAD+ <=> 3-Oxopimeloyl-CoA + NADH + H+ (R05305, EC 1.1.1.35). Catalysed by 3-hydroxyacyl-CoA dehydrogenase / enoyl-CoA hydratase / 3-hydroxybutyryl-CoA epimerase: OLEAN_C32540; 3-hydroxyacyl-CoA dehydrogenase / enoyl-CoA hydratase / 3-hydroxybutyryl-CoA epimerase / enoyl-CoA isomerase: OLEAN_C14270.
3-Oxopimeloyl-CoA <=> Glutaryl-CoA. 3-Oxopimeloyl-CoA + CoA <=> Glutaryl-CoA + Acetyl-CoA (R05586, EC 2.3.1.16). Catalysed by acetyl-CoA acyltransferase: fadA.
Biotin <=> Biotinyl-5'-AMP. ATP + Biotin <=> Diphosphate + Biotinyl-5'-AMP (R01074, EC 6.3.4.15). Catalysed by BirA family transcriptional regulator, biotin operon repressor / biotin---[acetyl-CoA-carboxylase] ligase: birA (OLEAN_C02260).
Biotinyl-5'-AMP <=> Holo-[carboxylase]. Biotinyl-5'-AMP + Apo-[carboxylase] <=> AMP + Holo-[carboxylase] (R05145, EC 6.3.4.15). Catalysed by BirA family transcriptional regulator, biotin operon repressor / biotin---[acetyl-CoA-carboxylase] ligase: birA.
(S)-Ureidoglycolate <=> Urea. (S)-Ureidoglycolate <=> Glyoxylate + Urea (R00776, EC 4.3.2.3). Catalysed by ureidoglycolate lyase: allA (OLEAN_C32620).
Urea <=> HCO3-. Urea + 2 H2O <=> HCO3- + 2 Ammonia (R13420, EC 3.5.1.5). Catalysed by urease subunit alpha: ureC (OLEAN_C37260); urease subunit beta: ureB (OLEAN_C37270); urease subunit gamma: ureA (OLEAN_C37280).
HCO3- <=> CO2. HCO3- + H+ <=> CO2 + H2O (R10092, EC 4.2.1.1). Catalysed by carbonic anhydrase: OLEAN_C22980.
S-Adenosyl-L-homocysteine <=> S-Inosyl-L-homocysteine. S-Adenosyl-L-homocysteine + H2O <=> S-Inosyl-L-homocysteine + Ammonia (R00193, EC 3.5.4.28). Catalysed by 5-methylthioadenosine/S-adenosylhomocysteine deaminase: OLEAN_C13880.
4a-Hydroxytetrahydrobiopterin <=> Dihydrobiopterin. 4a-Hydroxytetrahydrobiopterin <=> Dihydrobiopterin + H2O (R04734, EC 4.2.1.96). Catalysed by 4a-hydroxytetrahydrobiopterin dehydratase: phhB (OLEAN_C05020).
Tetrahydrobiopterin <=> 7,8-Dihydrobiopterin. Tetrahydrobiopterin + NADP+ <=> 7,8-Dihydrobiopterin + NADPH + H+ (R11765, EC 1.5.1.3). Catalysed by dihydrofolate reductase: folA.
O-Acetyl-L-serine <=> S-Sulfo-L-cysteine. O-Acetyl-L-serine + Thiosulfate <=> S-Sulfo-L-cysteine + Acetate (R03132, EC 2.5.1.144). Catalysed by S-sulfo-L-cysteine synthase (O-acetyl-L-serine-dependent): cysM (OLEAN_C14680).
Tyramine <=> 4-Hydroxyphenylacetaldehyde. Tyramine + H2O + Oxygen <=> 4-Hydroxyphenylacetaldehyde + Ammonia + Hydrogen peroxide (R02382, EC 1.4.3.4). Catalysed by monoamine oxidase: OLEAN_C22910.
Sphinganine <=> Dihydroceramide. Dihydroceramide + H2O <=> Fatty acid + Sphinganine (R06518, EC 3.5.1.23). Catalysed by neutral ceramidase: OLEAN_C09190.
Phytosphingosine <=> Phytoceramide. Phytoceramide + H2O <=> Fatty acid + Phytosphingosine (R06528, EC 3.5.1.23). Catalysed by neutral ceramidase: OLEAN_C09190.
N-Acylsphingosine <=> Sphingomyelin. Sphingomyelin + H2O <=> N-Acylsphingosine + Choline phosphate (R02541, EC 3.1.4.12). Catalysed by sphingomyelin phosphodiesterase: sph (OLEAN_C26770).
Reduced FMN <=> FMN. Reduced FMN + NADP+ <=> FMN + NADPH + H+ (R05706, EC 1.5.1.38). Catalysed by FMN reductase (NADPH): OLEAN_C33320.
Reduced FMN <=> Dimethylbenzimidazole. Reduced FMN + Oxygen <=> Dimethylbenzimidazole + D-Erythrose 4-phosphate + H2O (R09083, EC 1.13.11.79). Catalysed by 5,6-dimethylbenzimidazole synthase: OLEAN_C38190.
Reduced FMN <=> Prenylated FMNH2. Dimethylallyl phosphate + Reduced FMN <=> Prenylated FMNH2 + Orthophosphate (R11225, EC 2.5.1.129). Catalysed by flavin prenyltransferase: ubiD.
S-(Hydroxymethyl)glutathione <=> S-Formylglutathione. S-(Hydroxymethyl)glutathione + NAD+ <=> S-Formylglutathione + NADH + H+ (R06983, EC 1.1.1.284). Catalysed by S-(hydroxymethyl)glutathione dehydrogenase / alcohol dehydrogenase: OLEAN_C09740, OLEAN_C26990.
S-Formylglutathione <=> Formate. S-Formylglutathione + H2O <=> Formate + Glutathione (R00527, EC 3.1.2.12). Catalysed by S-formylglutathione hydrolase: OLEAN_C09750.
Trimethylamine <=> Trimethylamine N-oxide. Trimethylamine + 2 Ferricytochrome c + H2O <=> Trimethylamine N-oxide + 2 Ferrocytochrome c + 2 H+ (R02560, EC 1.7.2.3). Catalysed by trimethylamine-N-oxide reductase (cytochrome c): torA (OLEAN_C26830).
Trimethylamine <=> Trimethylamine N-oxide. Trimethylamine + NADPH + H+ + Oxygen <=> Trimethylamine N-oxide + NADP+ + H2O (R05623, EC 1.14.13.148). Catalysed by trimethylamine monooxygenase: OLEAN_C17270.
Molybdoenzyme molybdenum cofactor <=> Guanylyl molybdenum cofactor. Molybdoenzyme molybdenum cofactor + GTP <=> Guanylyl molybdenum cofactor + Diphosphate (R11581, EC 2.7.7.77). Catalysed by molybdenum cofactor guanylyltransferase: mobA (OLEAN_C03070).
Molybdoenzyme molybdenum cofactor <=> Cytidylyl molybdenum cofactor. Molybdoenzyme molybdenum cofactor + CTP <=> Cytidylyl molybdenum cofactor + Diphosphate (R11582, EC 2.7.7.76). Catalysed by molybdenum cofactor cytidylyltransferase: OLEAN_C08350.
Dopamine <=> 3,4-Dihydroxyphenylacetaldehyde. Dopamine + H2O + Oxygen <=> 3,4-Dihydroxyphenylacetaldehyde + Ammonia + Hydrogen peroxide (R04300, EC 1.4.3.4). Catalysed by monoamine oxidase: OLEAN_C22910.
3-Methoxytyramine <=> 3-Methoxy-4-hydroxyphenylacetaldehyde. 3-Methoxytyramine + H2O + Oxygen <=> 3-Methoxy-4-hydroxyphenylacetaldehyde + Hydrogen peroxide + Ammonia (R04890, EC 1.4.3.4). Catalysed by monoamine oxidase: OLEAN_C22910.
5-Oxoproline <=> L-Glutamate. ATP + 5-Oxoproline + 2 H2O <=> ADP + Orthophosphate + L-Glutamate (R00251, EC 3.5.2.9). Catalysed by 5-oxoprolinase (ATP-hydrolysing): OLEAN_C12710.
Propanoate <=> Propanoyl-CoA. ATP + Propanoate + CoA <=> AMP + Diphosphate + Propanoyl-CoA (R00925, EC 6.2.1.1). Catalysed by acetyl-CoA synthetase: acsA.
Propanoate <=> Propanoyl phosphate. ATP + Propanoate <=> ADP + Propanoyl phosphate (R01353, EC 2.7.2.1). Catalysed by acetate kinase: ackA.
myo-Inositol 4-phosphate <=> myo-Inositol. myo-Inositol 4-phosphate + H2O <=> myo-Inositol + Orthophosphate (R01186, EC 3.1.3.25). Catalysed by myo-inositol-1(or 4)-monophosphatase: suhB.
N-Carbamoylputrescine <=> Putrescine. N-Carbamoylputrescine + H2O <=> Putrescine + CO2 + Ammonia (R01152, EC 3.5.1.53). Catalysed by N-carbamoylputrescine amidase: OLEAN_C24300.
Carboxyspermidine <=> Spermidine. Carboxyspermidine <=> Spermidine + CO2 (R09081, EC 4.1.1.96). Catalysed by carboxynorspermidine decarboxylase: OLEAN_C07020, OLEAN_C24180.
Agmatine <=> N1-[(S)-3-amino-3-carboxypropyl]agmatine. N1-[(S)-3-amino-3-carboxypropyl]agmatine + NADP+ + H2O <=> Agmatine + L-Aspartate 4-semialdehyde + NADPH + H+ (R13291, EC 1.5.1.55). Catalysed by carboxyaminopropylagmatine dehydrogenase: OLEAN_C07010, OLEAN_C24260.
N1-(3-Aminopropyl)agmatine <=> Spermidine. N1-(3-Aminopropyl)agmatine + H2O <=> Spermidine + Urea (R10347, EC 3.5.3.24). Catalysed by N1-aminopropylagmatine ureohydrolase: speB.
L-Noradrenaline <=> 3,4-Dihydroxymandelaldehyde. L-Noradrenaline + H2O + Oxygen <=> 3,4-Dihydroxymandelaldehyde + Ammonia + Hydrogen peroxide (R02532, EC 1.4.3.4). Catalysed by monoamine oxidase: OLEAN_C22910.
3,4-Dihydroxymandelaldehyde <=> L-Adrenaline. L-Adrenaline + H2O + Oxygen <=> 3,4-Dihydroxymandelaldehyde + Methylamine + Hydrogen peroxide (R02919, EC 1.4.3.4). Catalysed by monoamine oxidase: OLEAN_C22910.
L-Metanephrine <=> 3-Methoxy-4-hydroxyphenylglycolaldehyde. L-Metanephrine + H2O + Oxygen <=> 3-Methoxy-4-hydroxyphenylglycolaldehyde + Hydrogen peroxide + Methylamine (R04894, EC 1.4.3.4). Catalysed by monoamine oxidase: OLEAN_C22910.
3,4-Dihydroxymandelaldehyde <=> 3,4-Dihydroxyphenylethyleneglycol. 3,4-Dihydroxyphenylethyleneglycol + NAD+ <=> 3,4-Dihydroxymandelaldehyde + NADH + H+ (R04880, EC 1.1.1.1). Catalysed by S-(hydroxymethyl)glutathione dehydrogenase / alcohol dehydrogenase: OLEAN_C09740, OLEAN_C26990.
L-Normetanephrine <=> 3-Methoxy-4-hydroxyphenylglycolaldehyde. L-Normetanephrine + H2O + Oxygen <=> 3-Methoxy-4-hydroxyphenylglycolaldehyde + Ammonia + Hydrogen peroxide (R04893, EC 1.4.3.4). Catalysed by monoamine oxidase: OLEAN_C22910.
L-Glutamate 5-semialdehyde <=> L-Glutamate. L-Glutamate 5-semialdehyde + NAD+ + H2O <=> L-Glutamate + NADH + H+ (R00245, EC 1.2.1.88). Catalysed by RHH-type transcriptional regulator, proline utilization regulon repressor / proline dehydrogenase / delta 1-pyrroline-5-carboxylate dehydrogenase: OLEAN_C34480.
3'-Phosphoadenylyl sulfate <=> Adenylyl sulfate. 3'-Phosphoadenylyl sulfate + H2O <=> Adenylyl sulfate + Orthophosphate (R00508, EC 3.1.3.7). Catalysed by 3'(2'), 5'-bisphosphate nucleotidase: OLEAN_C19560.
sn-Glycerol 3-phosphate <=> Glycerone phosphate. sn-Glycerol 3-phosphate + NAD+ <=> Glycerone phosphate + NADH + H+ (R00842, EC 1.1.1.94). Catalysed by glycerol-3-phosphate dehydrogenase (NAD(P)+): gpsA (OLEAN_C17940).
sn-Glycerol 3-phosphate <=> Glycerone phosphate. sn-Glycerol 3-phosphate + NADP+ <=> Glycerone phosphate + NADPH + H+ (R00844, EC 1.1.1.94). Catalysed by glycerol-3-phosphate dehydrogenase (NAD(P)+): gpsA.
sn-Glycerol 3-phosphate <=> Glycerol. ATP + Glycerol <=> ADP + sn-Glycerol 3-phosphate (R00847, EC 2.7.1.30). Catalysed by glycerol kinase: glpK (OLEAN_C12650).
sn-Glycerol 3-phosphate <=> Glycerone phosphate. sn-Glycerol 3-phosphate + FAD <=> Glycerone phosphate + FADH2 (R00848, EC 1.1.5.3). Catalysed by glycerol-3-phosphate dehydrogenase: glpA (OLEAN_C16740).
Acylglycerone phosphate <=> O-Alkylglycerone phosphate. Acylglycerone phosphate + Long-chain alcohol <=> O-Alkylglycerone phosphate + Long-chain acid anion (R04311, EC 2.5.1.26). Catalysed by alkyldihydroxyacetonephosphate synthase: OLEAN_C16730.
1-Organyl-2-lyso-sn-glycero-3-phosphocholine <=> 1-Radyl-2-acyl-sn-glycero-3-phosphocholine. 1-Radyl-2-acyl-sn-glycero-3-phosphocholine + H2O <=> 1-Organyl-2-lyso-sn-glycero-3-phosphocholine + Carboxylate (R07387, EC 3.1.1.4). Catalysed by phospholipase A1/A2: OLEAN_C27330.
1-Aminocyclopropane-1-carboxylate <=> 2-Oxobutanoate. 1-Aminocyclopropane-1-carboxylate + H2O <=> 2-Oxobutanoate + Ammonia (R00997, EC 3.5.99.7). Catalysed by 1-aminocyclopropane-1-carboxylate deaminase: OLEAN_C15280.
Phytic acid <=> D-myo-Inositol 1,2,4,5,6-pentakisphosphate. Phytic acid + H2O <=> D-myo-Inositol 1,2,4,5,6-pentakisphosphate + Orthophosphate (R03371, EC 3.1.3.8). Catalysed by 3-phytase: OLEAN_C08240.
Ethanolamine <=> Acetaldehyde. Ethanolamine <=> Acetaldehyde + Ammonia (R00749, EC 4.3.1.7). Catalysed by ethanolamine ammonia-lyase large subunit: eutB (OLEAN_C08180), eutB (OLEAN_C11390); ethanolamine ammonia-lyase small subunit: eutC (OLEAN_C08190), eutC (OLEAN_C11400); ethanolamine utilization protein EutA: eutA (OLEAN_C11380).
CDP-diacylglycerol <=> Phosphatidylglycerophosphate. CDP-diacylglycerol + sn-Glycerol 3-phosphate <=> CMP + Phosphatidylglycerophosphate (R01801, EC 2.7.8.5). Catalysed by CDP-diacylglycerol---glycerol-3-phosphate 3-phosphatidyltransferase: pgsA (OLEAN_C18860).
Phosphatidylglycerophosphate <=> Phosphatidylglycerol. Phosphatidylglycerophosphate + H2O <=> Phosphatidylglycerol + Orthophosphate (R02029, EC 3.1.3.27). Catalysed by phosphatidylglycerophosphatase A: pgpA (OLEAN_C36020).
